Escherichia coli serotype O:1B/Salmonella enterica serotype O:42 O antigen biosynthesis in an organism or community that the file does not name
Subsystem of B_thetaiotaomicron_VPI5482 (cumbof/muODE), a genome-scale metabolic model of an organism or community that the file does not name. It holds 3 reactions and 2 genes.

reaction | equation | compartment | EC | gene rule | PMID
UDP-N-acetyl-D-glucosamine 2-epimerase | H2O + UDP-N-acetylglucosamine => UDP + N-Acetyl-D-mannosamine | cytosol | 5.1.3.14 | NC_004663_1_610 | -
UDP-N-acetyl-D-glucosamine 2-epimerase | UDP-N-acetylglucosamine <=> UDP-N-acetyl-D-mannosamine | cytosol | 5.1.3.14 | NC_004663_1_3010 or NC_004663_1_610 | -
N-acetyl-D-mannosamine N-acetylmannosaminohydrolase | H2O + UDP-N-acetyl-D-mannosamine => UDP + N-Acetyl-D-mannosamine | cytosol | 5.1.3.14 | NC_004663_1_3010 or NC_004663_1_610 | -

Genes: NC_004663_1_610, NC_004663_1_3010